flavin biosynthesis I (bacteria and plants) in an organism or community that the file does not name
Subsystem of GCA_000828055.2 (dienerlab/2026_strain_course), a genome-scale metabolic model of an organism or community that the file does not name. It holds 10 reactions and 9 genes.

1. GTP 7,8-8,9-dihydrolase (diphosphate-forming) (rxn00300_c0), EC 3.5.4.25
   3 H2O + GTP → PPi + 3 H+ + Formate + 2,5-Diamino-6-(5'-phosphoribosylamino)-4-pyrimidineone  (cytosol)
   Genes: CP010523_2_3003
   KEGG R00425; MetaNetX MNXR100455

2. 2,5-Diamino-6-hydroxy-4-(5-phosphoribosylamino)-pyrimidine 2-aminohydrolase (rxn02475_c0), EC 3.5.4.26
   H2O + H+ + 2,5-Diamino-6-(5'-phosphoribosylamino)-4-pyrimidineone → NH3 + 5-Amino-6--5-phosphoribosylaminouracil  (cytosol)
   Genes: CP010523_2_4015
   KEGG R03459; MetaNetX MNXR97435

3. 5-amino-6-(5-phosphoribitylamino)uracil:NADP+ 1'-oxidoreductase (rxn02474_c0), EC 1.1.1.193
   NADP + 5-Amino-6--5-phosphoribitylaminouracil ⇌ H+ + NADPH + 5-Amino-6--5-phosphoribosylaminouracil  (cytosol)
   Genes: CP010523_2_4015
   KEGG R03458; MetaNetX MNXR95898

4. D-ribulose 5-phosphate formate-lyase (L-3,4-dihydroxybutan-2-one 4-phosphate-forming) (rxn05040_c0), EC 4.1.99.12
   D-Ribulose5-phosphate → H+ + Formate + 3-4-dihydroxy-2-butanone4-phosphate  (cytosol)
   Genes: CP010523_2_675
   KEGG R07281; MetaNetX MNXR97178

5. 5-amino-6-(D-ribitylamino)uracil butanedionetransferase (rxn03080_c0), EC 2.5.1.78
   4--1-D-Ribitylamino-5-aminouracil + 3-4-dihydroxy-2-butanone4-phosphate ⇌ 2 H2O + Phosphate + H+ + 6-7-Dimethyl-8--1-D-ribityllumazine  (cytosol)
   Genes: CP010523_2_4014
   KEGG R04457; MetaNetX MNXR97501

6. 6,7-Dimethyl-8-(1-D-ribityl)lumazine:6,7-dimethyl-8-(1-D-ribityl)lumazine 2,3-butanediyltransferase (rxn00048_c0), EC 2.5.1.9
   H+ + 2 6-7-Dimethyl-8--1-D-ribityllumazine → Riboflavin + 4--1-D-Ribitylamino-5-aminouracil  (cytosol)
   Genes: CP010523_2_2218
   KEGG R00066; MetaNetX MNXR103430

7. ATP:riboflavin 5'-phosphotransferase (rxn00392_c0), EC 2.7.1.26
   Riboflavin + ATP → H+ + ADP + FMN  (cytosol)
   Genes: CP010523_2_4361
   KEGG R00549; MetaNetX MNXR103429

8. ATP:FMN adenylyltransferase (rxn00122_c0), EC 2.7.7.2
   ATP + FMN ⇌ PPi + FAD  (cytosol)
   Genes: CP010523_2_4361
   KEGG R00161; MetaNetX MNXR95501

9. 2,5-diamino-6-ribitylamino-4(3H)-pyrimidinone 5'-phosphate deaminase (rxn10506_c0), EC 3.5.4.26
   H2O + H+ + 2,5-diamino-6-ribitylamino-4(3H)-pyrimidinone 5'-phosphate → NH3 + 5-Amino-6--5-phosphoribitylaminouracil  (cytosol)
   Genes: CP010523_2_4015
   KEGG R09377; MetaNetX MNXR112805

10. pyrimidine phosphatase (rxn05039_c0), EC 3.1.3.104
   H2O + 5-Amino-6--5-phosphoribitylaminouracil → Phosphate + 4--1-D-Ribitylamino-5-aminouracil  (cytosol)
   Genes: CP010523_2_3499 or CP010523_2_3519 or CP010523_2_4913
   KEGG R07280; MetaNetX MNXR96145